AGORA2 Salmonella enterica subsp enterica serovar Saintpaul str SARA23: Phenylalanine metabolism
Organism: Salmonella enterica subsp enterica serovar Saintpaul str SARA23
20 reactions and 31 genes.

reaction | equation | compartment | EC | gene rule | PMID
DDPA: 3-deoxy-D-arabino-heptulosonate 7-phosphate synthetase | D-Erythrose 4-phosphate + H2O + Phosphoenolpyruvate → 2-Dehydro-3-deoxy-D-arabino-heptonate 7-phosphate + phosphate | cytosol | 4.1.2.15 | unknown gene and (SESPA_RS21110 or SESPA_RS15145 or SESPA_RS12580) and unknown gene | -
DHQS: 3-dehydroquinate synthase | 2-Dehydro-3-deoxy-D-arabino-heptonate 7-phosphate → 3-Dehydroquinate + phosphate | cytosol | 4.2.3.4 | SESPA_RS24780 or WP_000439824.1 | -
DHQTi: 3-dehydroquinate dehydratase, irreversible | 3-Dehydroquinate → 3-Dehydroshikimate + H2O | cytosol | 4.2.1.10 | SESPA_RS15200 | -
SHK3Dr: shikimate dehydrogenase | 3-Dehydroshikimate + H+ + NADPH ⇌ NADP+ + Shikimate | cytosol | 1.1.1.25 | SESPA_RS24370 or SESPA_RS15205 or WP_000166714.1 or SESPA_RS26540 or WP_000451194.1 or WP_000383488.1 | -
SHK3OR: shikimate:NAD+ 3-oxidoreductase | NAD+ + Shikimate ⇌ 3-Dehydroshikimate + H+ + NADH | cytosol | - | WP_000383488.1 | -
SHKK: shikimate kinase | ATP + Shikimate → ADP + H+ + Shikimate 5-phosphate | cytosol | 2.7.1.71 | 439846.4.3975_1.peg or 439846.4.884_3.peg | -
PSCVT: 3-phosphoshikimate 1-carboxyvinyltransferase | Phosphoenolpyruvate + Shikimate 5-phosphate ⇌ 5-O-(1-Carboxyvinyl)-3-phosphoshikimate + phosphate | cytosol | 2.5.1.19 | 439846.4.1441.peg | -
CHORS: chorismate synthase | 5-O-(1-Carboxyvinyl)-3-phosphoshikimate → chorismate + phosphate | cytosol | 4.2.3.5 | 439846.4.2931.peg | -
CHORM: chorismate mutase | chorismate → Prephenate | cytosol | 5.4.99.5 | 439846.4.3160_10_13.peg or 439846.4.3162_10_23.peg | -
LAGAT: L-arogenate aminotransferase | L-Arogenate + 2-Oxoglutarate ⇌ L-glutamate + Prephenate | cytosol | - | SESPA_RS23485 or WP_000581214.1 | -
PHETA1: Phenylalanine Transaminase | 2-Oxoglutarate + L-phenylalanine ⇌ L-glutamate + keto-phenylpyruvate | cytosol | 2.6.1.1, 2.6.1.42, 2.6.1.5, 2.6.1.57, 2.6.1.58, 2.6.1.9 | 439846.4.103_16.peg or 439846.4.1461_21.peg or 439846.4.2606_20.peg or 439846.4.3260_21.peg | -
LARGNAT: L-arogenate:2-oxoglutarate aminotransferase | L-Arogenate + Oxaloacetate ⇌ L-aspartate + Prephenate | cytosol | 2.6.1.57 | 439846.4.103_16.peg or 439846.4.1461_21.peg or 439846.4.2606_20.peg or 439846.4.3260_21.peg | -
PPNDH: prephenate dehydratase | H+ + Prephenate → CO2 + H2O + keto-phenylpyruvate | cytosol | 4.2.1.51 | 439846.4.3160_10_13.peg | -
QUI3OR: L-quinate:NADP+ 3-oxidoreductase | NADP+ + Quinate ⇌ 3-Dehydroquinate + H+ + NADPH | cytosol | - | WP_000383488.1 | -
QUI5OR: Quinate:NAD+ 5-oxidoreductase | NAD+ + Quinate ⇌ 3-Dehydroquinate + H+ + NADH | cytosol | - | WP_000383488.1 | -
HKNDDH: 2-hydroxy-6-ketonona-2,4-dienedioic acid hydrolase | H2O + 2-Hydroxy-6-oxonona-2,4-diene-1,9-dioate → H+ + 2-Oxopent-4-enoate + Succinate | cytosol | 3.7.1.- | WP_001098914.1 or SESPA_RS18330 | -
HKNTDH: 2-hydroxy-6-ketononotrienedioate hydrolase | H2O + 2-hydroxy-6-ketononatrienedioate → Fumarate + H+ + 2-Oxopent-4-enoate | cytosol | 3.7.1.14 | SESPA_RS18330 or WP_001098914.1 | -
PHYCBOXL: L-Phenylalanine Carboxy-Lyase | H+ + L-phenylalanine → CO2 + 2-phenylethanamine | cytosol | 4.1.1.28, 4.1.1.53 | SESPA_RS27745 or WP_001005548.1 | -
PEAMNO: Phenethylamine Oxidase | H2O + O2 + 2-phenylethanamine → Hydrogen peroxide + Ammonium + phenylacetaldehyde | cytosol | 1.4.3.21, 1.4.3.4, 1.4.3.6 | WP_001094307.1 | -
PhAL: L-Phenylalanine ammonia-lyase | L-phenylalanine ⇌ trans-Cinnamate + Ammonium | cytosol | - | SESPA_RS12735 or WP_001095224.1 | -

Genes: 439846.4.3160_10_13.peg, 439846.4.3162_10_23.peg, 439846.4.2931.peg, SESPA_RS21110, SESPA_RS15145, SESPA_RS12580, SESPA_RS24780, WP_000439824.1, SESPA_RS15200, WP_001098914.1, SESPA_RS18330, SESPA_RS23485, WP_000581214.1, 439846.4.103_16.peg, 439846.4.1461_21.peg, 439846.4.2606_20.peg, 439846.4.3260_21.peg, WP_001094307.1, SESPA_RS27745, WP_001005548.1, 439846.4.1441.peg, SESPA_RS12735, WP_001095224.1, WP_000383488.1, SESPA_RS24370, SESPA_RS15205, WP_000166714.1, SESPA_RS26540, WP_000451194.1, 439846.4.3975_1.peg, 439846.4.884_3.peg